A KEGG organism pathway
Organism: Helicobacter pylori Puno120 (Prokaryotes > Bacteria > Campylobacterota > Helicobacter)
Genes are placed on KEGG's reference pathway by orthology. The organism may not use every step.

[Interactions and regulation (reference wiring, genes placed by orthology)]
* HPPN120_03955 [moaD] activates HPPN120_03950 [MOCS2B].

[Genes]
* HPPN120_01125: cysteine desulfurase [K04487; EC 2.8.1.7]
* HPPN120_00060: argininosuccinate synthase [K00566; EC 2.8.1.13]
* mnmA (HPPN120_06560): tRNA-specific 2-thiouridylase MnmA [K00566; EC 2.8.1.13]
* HPPN120_03950: molybdopterin converting factor, subunit 2 [K03635; EC 2.8.1.12]
* moaA (HPPN120_03795): molybdenum cofactor biosynthesis protein A [K03639; EC 4.1.99.22]
* HPPN120_03955: molybdopterin converting factor, subunit 1 (moaD) [K03636]
* moaC (HPPN120_03940): molybdenum cofactor biosynthesis protein MoaC [K03637; EC 4.6.1.17]
* mogA (HPPN120_03945): molybdenum cofactor biosynthesis protein MogA [K03831; EC 2.7.7.75]

Name of this pathway: Sulfur relay system - Helicobacter pylori Puno120
KEGG pathway hep04122
Class: Genetic Information Processing > Folding, sorting and degradation
